Styrene degradation - Streptococcus pyogenes MGAS10270 (serotype M2)
KEGG pathway sph00643
Organism: Streptococcus pyogenes MGAS10270 (serotype M2) (Prokaryotes > Bacteria > Bacilli > Streptococcus)
Genes are placed on KEGG's reference pathway by orthology. The organism may not use every step.
Class: Metabolism > Xenobiotics biodegradation and metabolism

[Reactions]
Acrylamide => Acrylic acid. Acrylic acid + Ammonia <=> Acrylamide + H2O (R05551, EC 3.5.1.4). Catalysed by amidase: amiC (MGAS10270_Spy0763).
3-Vinylcatechol => 2-Hydroxy-6-oxoocta-2,4,7-trienoate. 3-Vinylcatechol + Oxygen <=> 2-Hydroxy-6-oxoocta-2,4,7-trienoate (R05404, EC 1.13.11.2). Catalysed by catechol 2,3-dioxygenase: MGAS10270_Spy1855.
2-Phenylacetamide => Phenylacetic acid. 2-Phenylacetamide + H2O <=> Phenylacetic acid + Ammonia (R02540, EC 3.5.1.4). Catalysed by amidase: amiC.
